# Nitrogen cycle - Pseudomonas solani Sm006
KEGG pathway psoa01310
Organism: Pseudomonas solani Sm006 (Prokaryotes > Bacteria > other Gammaproteobacteria > Pseudomonas)
Derived from the reference map by orthology, which does not show that the pathway is active here.
Class: Pathway map

Denitrification, nitrate => nitrogen (module M00529, partly present)
Step 1: Nitrate => Nitrite. Nitrite + Acceptor + H2O <=> Nitrate + Reduced acceptor (R00798, EC 1.7.99.-). Catalysed by assimilatory nitrate reductase catalytic subunit: PSm6_40570.
Step 2: Nitrite => Nitric oxide. Nitric oxide + H2O + Ferricytochrome c <=> Nitrite + Ferrocytochrome c + H+ (R00783, EC 1.7.2.1). Catalysed by nitrite reductase (NO-forming): PSm6_08470. Alternatively: Nitric oxide + H2O + Oxidized azurin <=> Nitrite + Reduced azurin + H+ (R00785, EC 1.7.2.1). Catalysed by nitrite reductase (NO-forming): PSm6_08470.
Step 3: Nitric oxide => Nitrous oxide. 2 Nitric oxide + 2 Ferrocytochrome c + 2 H+ <=> Nitrous oxide + 2 Ferricytochrome c + H2O (R00294, EC 1.7.2.5). Catalysed by nitric oxide reductase subunit C: norC (PSm6_08570); nitric oxide reductase subunit B: norB (PSm6_08550).
Step 4: Nitrous oxide => Nitrogen. Reaction R02804. No gene is listed for this step.

Further reactions
- Nitrite => Ammonia. Ammonia + 3 NAD+ + 2 H2O <=> Nitrite + 3 NADH + 3 H+ (R00787, EC 1.7.1.15, 1.7.1.4). Catalysed by nitrite reductase (NADH) large subunit: PSm6_45790; nitrite reductase (NADH) small subunit: PSm6_45780; nitrite reductase [NAD(P)H] large subunit: PSm6_40580.
